Path2Models BMID000000141813: Geraniol degradation
Organism: Lysinibacillus sphaericus (strain C3-41)
5 reactions and 5 genes.
The model assigns no subsystems; reactions are grouped by the KEGG pathway of their KEGG reaction, so a group may be only a fragment of its pathway. Arrows are two-way because the pipeline did not curate directions.

1. 3-methylcrotonyl-CoA:acetyl-CoA C-acyltransferase (MNXR17834_i), EC 2.3.1.16
   CoA + 5-methyl-3-oxo-4-hexenoyl-CoA ⇌ acetyl-CoA(4-) + 3-methylbut-2-enoyl-CoA  (intracellular)
   Genes: Bsph_0534

2. 7-methyl-3-oxo-6-octenoyl-CoA:acetyl-CoA C-acyltransferase (MNXR60653_i), EC 2.3.1.-, 2.3.1.16
   CoA + 7-methyl-3-oxooct-6-enoyl-CoA OK ⇌ acetyl-CoA(4-) + 5-methylhex-4-enoyl-CoA  (intracellular)
   Genes: Bsph_0534

3. R08092 (MNXR60654_i), EC 1.3.99.-
   FADH2 + (2E)-5-methylhexa-2,4-dienoyl-CoA ⇌ 5-methylhex-4-enoyl-CoA + FAD  (intracellular)
   Genes: Bsph_0973 or Bsph_2968

4. R08097 (MNXR60655_i), EC 2.8.3.-
   H2O + cis-geranoyl-CoA(4-) ⇌ H(+) + CoA + geranate  (intracellular)
   Genes: Bsph_0837

5. 3-hydroxy-3-(4-methylpent-3-en-1-yl)glutaryl-CoA acetate-lyase (7-methyl-3-oxooct-6-enoyl-CoA-forming) (MNXR56735_i), EC 4.1.3.26, 4.1.3.4
   4 H(+) + acetate + 7-methyl-3-oxooct-6-enoyl-CoA OK ⇌ 4 H(+) + 3-hydroxy-3-(4-methylpent-3-en-1-yl)glutaryl-CoA(5-)  (intracellular)
   Genes: Bsph_0901